GCA_025147325.1 (dienerlab/2026_strain_course): 3,6-anhydro-alpha-L-galactopyranose degradation
Organism: an organism or community that the file does not name
6 reactions and 5 genes.

1. ATP:2-dehydro-3-deoxy-D-gluconate 6-phosphotransferase (rxn01123_c0), EC 2.7.1.178, 2.7.1.45
   ATP + 2-keto-3-deoxygluconate => H+ + ADP + 2-Keto-3-deoxy-6-phosphogluconate  (cytosol)
   Genes: CP102262_1_1532 or CP102262_1_2134

2. 2-dehydro-3-deoxy-D-gluconate-6-phosphate D-glyceraldehyde-3-phosphate-lyase (rxn03884_c0), EC 4.1.2.55, 4.1.2.14
   2-Keto-3-deoxy-6-phosphogluconate <=> Pyruvate + Glyceraldehyde3-phosphate  (cytosol)

3. 2-dehydro-3-deoxy-D-galactonate-6-phosphate D-glyceraldehyde-3-phosphate-lyase (pyruvate-forming) (rxn00783_c0), EC 4.1.2.55, 4.1.2.14
   2-Dehydro-3-deoxy-D-galactonate 6-phosphate <=> Pyruvate + Glyceraldehyde3-phosphate  (cytosol)

4. D-4-Hydroxy-2-oxoglutarate glyoxylate-lyase (rxn15044_c0), EC 4.1.1.112
   (2R)-2-hydroxy-4-oxopentanedioate <=> Pyruvate + Glyoxalate  (cytosol)
   Genes: CP102262_1_1468 or CP102262_1_2868

5. 2-Dehydro-3-deoxy-D-gluconate:NAD+ 5-oxidoreductase (rxn01124_c0), EC 1.1.1.127
   NAD + 2-keto-3-deoxygluconate <=> H+ + NADH + 2,5-Diketo-3-deoxy-D-gluconate  (cytosol)
   Genes: CP102262_1_632

6. ATP:2-dehydro-3-deoxy-D-gluconate 6-phosphotransferase (rxn15220_c0), EC 2.7.1.178, 2.7.1.45
   ATP + 2-keto-3-deoxygluconate => H+ + ADP + 2-Dehydro-3-deoxy-D-galactonate 6-phosphate  (cytosol)
   Genes: CP102262_1_1532 or CP102262_1_2134